Folate biosynthesis in Thermotoga maritima (strain ATCC 43589 / MSB8 / DSM 3109 / JCM 10099)
Subsystem of Path2Models BMID000000140535, a genome-scale metabolic model of Thermotoga maritima (strain ATCC 43589 / MSB8 / DSM 3109 / JCM 10099). It holds 21 reactions and 15 genes.
The model assigns no subsystems; reactions are grouped by the KEGG pathway of their KEGG reaction, so a group may be only a fragment of its pathway. Arrows are two-way because the pipeline did not curate directions.

1. dihydrofolate:NAD+ oxidoreductase, EC 1.5.1.3
   H(+) + NADH(2-) + folate <=> dihydrofolate(2-) + NAD(+)  (intracellular)
   Genes: TM1641

2. 5,6,7,8-tetrahydrofolate:NAD+ oxidoreductase, EC 1.5.1.3
   H(+) + NADH(2-) + dihydrofolate(2-) <=> (6S)-5,6,7,8-tetrahydrofolate + NAD(+)  (intracellular)
   Genes: TM1641

3. 5,6,7,8-tetrahydrofolate:NAD+ oxidoreductase, EC 1.5.1.3
   2 H(+) + 2 NADH(2-) + folate <=> (6S)-5,6,7,8-tetrahydrofolate + 2 NAD(+)  (intracellular)
   Genes: TM1641

4. 5,6,7,8-tetrahydrofolate:NADP+ oxidoreductase, EC 1.5.1.3
   H(+) + dihydrofolate(2-) + NADPH <=> NADP(+) + (6S)-5,6,7,8-tetrahydrofolate  (intracellular)
   Genes: TM1641 or MetaCyc_GC6P_1687_MONOMER

5. dihydrofolate:NADP+ oxidoreductase, EC 1.5.1.3
   H(+) + NADPH + folate <=> dihydrofolate(2-) + NADP(+)  (intracellular)
   Genes: TM1641

6. 7,8-dihydropteroate:L-glutamate ligase (ADP-forming), EC 6.3.2.12, 6.3.2.17
   H(+) + dihydrofolate(2-) + ADP + phosphate <=> ATP + L-glutamate + 7,8-dihydropteroate  (intracellular)
   Genes: TM0166 or MetaCyc_GC6P_167_MONOMER

7. 2-amino-4-hydroxy-6-hydroxymethyl-7,8-dihydropteridine-diphosphate:4-aminobenzoate 2-amino-4-hydroxydihydropteridine-6-methenyltransferase, EC 2.5.1.15
   2-Amino-4-hydroxy-6-hydroxymethyl-7,8-dihydropteridine diphosphate + 4-aminobenzoate <=> diphosphate(3-) + 7,8-dihydropteroate  (intracellular)
   Genes: TM0040 or MetaCyc_GC6P_40_MONOMER

8. 2-amino-4-hydroxy-6-hydroxymethyl-7,8-dihydropteridine:4-aminobenzoate 2-amino-4-hydroxydihydropteridine-6-methenyltransferase, EC 2.5.1.15
   H2O + 7,8-dihydropteroate <=> 4-aminobenzoate + 2-amino-6-(hydroxymethyl)-7,8-dihydropteridin-4-ol  (intracellular)
   Genes: TM0040

9. ATP:2-amino-4-hydroxy-6-hydroxymethyl-7,8-dihydropteridine 6'-pyrophosphotransferase, EC 2.7.6.3
   H(+) + 2-Amino-4-hydroxy-6-hydroxymethyl-7,8-dihydropteridine diphosphate + AMP <=> ATP + 2-amino-6-(hydroxymethyl)-7,8-dihydropteridin-4-ol  (intracellular)
   Genes: TM0041 or MetaCyc_GC6P_41_MONOMER

10. 2-amino-4-hydroxy-6-(D-erythro-1,2,3-trihydroxypropyl)-7,8-dihydropteridine glycolaldehyde-lyase, EC 4.1.2.25
   7,8-dihydroneopterin <=> glycolaldehyde + 2-amino-6-(hydroxymethyl)-7,8-dihydropteridin-4-ol  (intracellular)
   Genes: MetaCyc_GC6P_40_MONOMER

11. 4-amino-4-deoxychorismate pyruvate-lyase, EC 4.1.3.38
   H(+) + pyruvate + 4-aminobenzoate <=> 4-amino-4-deoxychorismate(1-)  (intracellular)

12. chorismate:L-glutamine aminotransferase, EC 2.6.1.85
   chorismate(2-) + L-glutamine zwitterion <=> 4-amino-4-deoxychorismate(1-) + L-glutamate  (intracellular)
   Genes: MetaCyc_GC6P_141_MONOMER or MetaCyc_GC6P_492_MONOMER

13. Tetrahydrofolyl-[Glu](n):L-glutamate gamma-ligase (ADP-forming), EC 6.3.2.17
   Tetrahydrofolyl-[Glu](n) + ATP + L-glutamate <=> Tetrahydrofolyl-[Glu](n) + ADP + phosphate  (intracellular)
   Genes: TM0166

14. Tetrahydrofolate:L-glutamate gamma-ligase (ADP-forming), EC 6.3.2.17
   ATP + (6S)-5,6,7,8-tetrahydrofolate + L-glutamate <=> a tetrahydrofolate-glutamate + ADP + phosphate  (intracellular)
   Genes: TM0166

15. R04638, EC 3.6.1.-, 3.6.1.n4
   H2O + 7,8-dihydroneopterin 3'-triphosphate(4-) <=> H(+) + diphosphate(3-) + 7,8-dihydroneopterin 3'-phosphate(2-)  (intracellular)

16. R04621, EC 3.6.1.-
   phosphate + 7,8-dihydroneopterin <=> 7,8-dihydroneopterin 3'-phosphate(2-) + H2O  (intracellular)

17. 5,6,7,8-tetrahydrofolate:NADP+ oxidoreductase, EC 1.5.1.3
   2 H(+) + 2 NADPH + folate <=> 2 NADP(+) + (6S)-5,6,7,8-tetrahydrofolate  (intracellular)
   Genes: TM1641

18. 7-aminomethyl-7-carbaguanine:NADP+ oxidoreductase, EC 1.7.1.13
   3 H(+) + 7-cyano-7-deazaguanine + 2 NADPH <=> 7-ammoniomethyl-7-deazaguanine + 2 NADP(+)  (intracellular)
   Genes: TM0791 or MetaCyc_GC6P_818_MONOMER

19. 2-Amino-4-hydroxy-6-(erythro-1,2,3-trihydroxypropyl) dihydropteridine triphosphate phosphohydrolase (alkaline optimum), EC 3.1.3.1
   3 H2O + 7,8-dihydroneopterin 3'-triphosphate(4-) <=> 2 H(+) + 3 phosphate + 7,8-dihydroneopterin  (intracellular)
   Genes: TM0156

20. 2-amino-4-hydroxy-6-(erythro-1,2,3-trihydroxypropyl) dihydropteridine triphosphate lyase, EC 4.2.3.12
   H(+) + triphosphate(4-) + 6-pyruvoyl-5,6,7,8-tetrahydropterin <=> H(+) + 7,8-dihydroneopterin 3'-triphosphate(4-)  (intracellular)
   Genes: TM0038 or MetaCyc_GC6P_38_MONOMER

21. 7,8-dihydroneopterin 3'-triphosphate acetaldehyde-lyase (6-carboxy-5,6,7,8-tetrahydropterin and triphosphate-forming), EC 4.1.2.50
   H(+) + H2O + 7,8-dihydroneopterin 3'-triphosphate(4-) <=> 2 H(+) + 6-carboxy-5,6,7,8-tetrahydropterin + triphosphate(4-) + acetaldehyde  (intracellular)
   Genes: TM0038

Genes: TM1641, MetaCyc_GC6P_1687_MONOMER, TM0166, MetaCyc_GC6P_167_MONOMER, TM0040, MetaCyc_GC6P_40_MONOMER, TM0041, MetaCyc_GC6P_41_MONOMER, TM0156, TM0038, MetaCyc_GC6P_38_MONOMER, TM0791, MetaCyc_GC6P_818_MONOMER, MetaCyc_GC6P_141_MONOMER, MetaCyc_GC6P_492_MONOMER